One subsystem of Path2Models BMID000000140717, a genome-scale metabolic model of Desulfotalea psychrophila (strain LSv54 / DSM 12343): 4 reactions and 17 genes.
The model assigns no subsystems; reactions are grouped by the KEGG pathway of their KEGG reaction, so a group may be only a fragment of its pathway. Arrows are two-way because the pipeline did not curate directions.

1. Palmitate:CoA ligase (AMP-forming), EC 6.2.1.12, 6.2.1.3
   diphosphate(3-) + AMP + palmitoyl-CoA ⇌ palmitate + CoA + ATP  (intracellular)
   Genes: DP0067 or DP0555 or DP1333 or MetaCyc_GJW5_67_MONOMER or MetaCyc_GJW5_1381_MONOMER

2. aldehyde:acceptor oxidoreductase, EC 1.2.99.3, 1.2.99.6, 1.2.99.7
   H2O + aldehyde + an oxidized electron acceptor ⇌ H(+) + AH2 + fatty acid anion  (intracellular)
   Genes: MetaCyc_GJW5_273_MONOMER or MetaCyc_GJW5_1782_MONOMER

3. Aldehyde:NAD+ oxidoreductase, EC 1.2.1.3, 1.2.1.5
   H2O + aldehyde + NAD(+) ⇌ 2 H(+) + NADH(2-) + fatty acid anion  (intracellular)
   Genes: DP2332

4. primary_alcohol:NAD+ oxidoreductase, EC 1.1.1.1, 1.1.1.71
   H(+) + NADH(2-) + aldehyde ⇌ NAD(+) + a primary alcohol  (intracellular)
   Genes: DP0950 or DP0951 or DP0952 or DP0955 or MetaCyc_GJW5_968_MONOMER or MetaCyc_GJW5_978_MONOMER or MetaCyc_GJW5_979_MONOMER or MetaCyc_GJW5_980_MONOMER or MetaCyc_GJW5_1066_MONOMER

Subsystem: Fatty acid degradation